Pathway: Biotin metabolism - Mannheimia haemolytica D153
KEGG pathway mhae00780
Organism: Mannheimia haemolytica D153 (Prokaryotes > Bacteria > other Gammaproteobacteria > Mannheimia)
Derived from the reference map by orthology, which does not show that the pathway is active here.
Class: Metabolism > Metabolism of cofactors and vitamins

## Pimeloyl-ACP biosynthesis, BioC-BioH pathway, malonyl-ACP => pimeloyl-ACP (module M00572, complete in this genome)
1. Malonyl-[acyl-carrier protein] => Malonyl-[acp] methyl ester. S-Adenosyl-L-methionine + Malonyl-[acyl-carrier protein] <=> S-Adenosyl-L-homocysteine + Malonyl-[acp] methyl ester (R09543, EC 2.1.1.197). Catalysed by malonyl-CoA O-methyltransferase: F382_12610.
2. Malonyl-[acp] methyl ester => 3-Ketoglutaryl-[acp] methyl ester. Malonyl-[acp] methyl ester + Malonyl-[acyl-carrier protein] <=> 3-Ketoglutaryl-[acp] methyl ester + CO2 + Acyl-carrier protein (R10115, EC 2.3.1.179, 2.3.1.41). Catalysed by 3-oxoacyl-[acyl-carrier-protein] synthase I: F382_04620; 3-oxoacyl-[acyl-carrier-protein] synthase II: F382_09095.
3. 3-Ketoglutaryl-[acp] methyl ester => 3-Hydroxyglutaryl-[acp] methyl ester. 3-Ketoglutaryl-[acp] methyl ester + NADPH + H+ <=> 3-Hydroxyglutaryl-[acp] methyl ester + NADP+ (R10116, EC 1.1.1.100). Catalysed by 3-oxoacyl-[acyl-carrier protein] reductase: F382_08835, F382_09090, fabG (F382_06260).
4. 3-Hydroxyglutaryl-[acp] methyl ester => Enoylglutaryl-[acp] methyl ester. 3-Hydroxyglutaryl-[acp] methyl ester <=> Enoylglutaryl-[acp] methyl ester + H2O (R10117, EC 4.2.1.59). Catalysed by 3-hydroxyacyl-[acyl-carrier-protein] dehydratase: F382_13050.
5. Enoylglutaryl-[acp] methyl ester => Glutaryl-[acp] methyl ester. Enoylglutaryl-[acp] methyl ester + NADPH + H+ <=> Glutaryl-[acp] methyl ester + NADP+ (R10118, EC 1.3.1.10). Catalysed by enoyl-[acyl-carrier protein] reductase I: F382_01950.
6. Glutaryl-[acp] methyl ester => 3-Ketopimeloyl-[acp] methyl ester. Glutaryl-[acp] methyl ester + Malonyl-[acyl-carrier protein] <=> 3-Ketopimeloyl-[acp] methyl ester + CO2 + Acyl-carrier protein (R10119, EC 2.3.1.179, 2.3.1.41). Catalysed by 3-oxoacyl-[acyl-carrier-protein] synthase I: F382_04620; 3-oxoacyl-[acyl-carrier-protein] synthase II: F382_09095.
7. 3-Ketopimeloyl-[acp] methyl ester => 3-Hydroxypimeloyl-[acp] methyl ester. 3-Ketopimeloyl-[acp] methyl ester + NADPH + H+ <=> 3-Hydroxypimeloyl-[acp] methyl ester + NADP+ (R10120, EC 1.1.1.100). Catalysed by 3-oxoacyl-[acyl-carrier protein] reductase: F382_08835, F382_09090, fabG.
8. 3-Hydroxypimeloyl-[acp] methyl ester => Enoylpimeloyl-[acp] methyl ester. 3-Hydroxypimeloyl-[acp] methyl ester <=> Enoylpimeloyl-[acp] methyl ester + H2O (R10121, EC 4.2.1.59). Catalysed by 3-hydroxyacyl-[acyl-carrier-protein] dehydratase: F382_13050.
9. Enoylpimeloyl-[acp] methyl ester => Pimeloyl-[acyl-carrier protein] methyl ester. Enoylpimeloyl-[acp] methyl ester + NADPH + H+ <=> Pimeloyl-[acyl-carrier protein] methyl ester + NADP+ (R10122, EC 1.3.1.10). Catalysed by enoyl-[acyl-carrier protein] reductase I: F382_01950.
10. Pimeloyl-[acyl-carrier protein] methyl ester => Pimeloyl-[acyl-carrier protein]. Pimeloyl-[acyl-carrier protein] methyl ester + H2O <=> Pimeloyl-[acyl-carrier protein] + Methanol (R09725, EC 3.1.1.85). Catalysed by pimeloyl-[acyl-carrier protein] methyl ester esterase: F382_12615.

## Biotin biosynthesis, pimeloyl-ACP/CoA => biotin (module M00123, complete in this genome)
1. Pimeloyl-[acyl-carrier protein] => 8-Amino-7-oxononanoate. Pimeloyl-[acyl-carrier protein] + L-Alanine <=> 8-Amino-7-oxononanoate + Acyl-carrier protein + CO2 (R10124, EC 2.3.1.47). Catalysed by 8-amino-7-oxononanoate synthase: F382_12620.
2. New starting compound: Pimeloyl-CoA => 8-Amino-7-oxononanoate. Pimeloyl-CoA + L-Alanine <=> 8-Amino-7-oxononanoate + CoA + CO2 (R03210, EC 2.3.1.47). Catalysed by 8-amino-7-oxononanoate synthase: F382_12620.
3. 8-Amino-7-oxononanoate => 7,8-Diaminononanoate. S-Adenosyl-L-methionine + 8-Amino-7-oxononanoate <=> S-Adenosyl-4-methylthio-2-oxobutanoate + 7,8-Diaminononanoate (R03231, EC 2.6.1.62). Catalysed by adenosylmethionine---8-amino-7-oxononanoate aminotransferase: F382_12625.
4. 7,8-Diaminononanoate => Dethiobiotin. ATP + 7,8-Diaminononanoate + CO2 <=> ADP + Orthophosphate + Dethiobiotin (R03182, EC 6.3.3.3). Catalysed by dethiobiotin synthetase: F382_12605, F382_01170.
5. Dethiobiotin => Biotin. Dethiobiotin + Sulfur donor + 2 S-Adenosyl-L-methionine + 2 e- + 2 H+ <=> Biotin + 2 L-Methionine + 2 5'-Deoxyadenosine (R01078, EC 2.8.1.6). Catalysed by biotin synthase: F382_13090.

## Further reactions
  8-Amino-7-(carboxyamino)nonanoate => Dethiobiotin. 8-Amino-7-(carboxyamino)nonanoate + ATP <=> Dethiobiotin + ADP + Orthophosphate (R12934, EC 6.3.3.3). Catalysed by dethiobiotin synthetase: F382_12605, F382_01170.
  Biotin => Biotinyl-5'-AMP. ATP + Biotin <=> Diphosphate + Biotinyl-5'-AMP (R01074, EC 6.3.4.15). Catalysed by BirA family transcriptional regulator, biotin operon repressor / biotin---[acetyl-CoA-carboxylase] ligase: F382_09475.
  Biotinyl-5'-AMP => Holo-[carboxylase]. Biotinyl-5'-AMP + Apo-[carboxylase] <=> AMP + Holo-[carboxylase] (R05145, EC 6.3.4.15). Catalysed by BirA family transcriptional regulator, biotin operon repressor / biotin---[acetyl-CoA-carboxylase] ligase: F382_09475.

## Modules complete in this genome
  Biotin biosynthesis, pimeloyl-ACP/CoA => biotin (M00123)
  Pimeloyl-ACP biosynthesis, BioC-BioH pathway, malonyl-ACP => pimeloyl-ACP (M00572)
